One subsystem of AGORA2 Staphylococcus haemolyticus JCSC1435, a genome-scale metabolic model of Staphylococcus haemolyticus JCSC1435, version 2.01: 12 reactions and 12 genes.

1. acyl-carrier protein synthase, EC 2.7.8.7
   apoprotein + CoA -> acyl carrier protein + H+ + adenosine 3,5-bismonophosphate(4-)  (cytosol)
   Genes: g.652.peg.2030 or g.652.peg.2279

2. ATP:Pantothenate 4-Phosphotransferase, EC 2.7.1.33
   ATP + pantetheine <-> ADP + H+ + Pantetheine 4-phosphate  (cytosol)
   Genes: 279808.8.892_8.peg

3. Phosphopantetheine Adenylyltransferase (Ec 2.7.7.3)
   ATP + H+ + Pantetheine 4-phosphate -> Dephospho-CoA + Diphosphate  (cytosol)
   Genes: 279808.8.1803_15.peg

4. Dephospho Coenzyme A Kinase, EC 2.7.1.24
   ATP + Dephospho-CoA -> ADP + CoA + H+  (cytosol)
   Genes: 279808.8.1219_12.peg

5. 2 dehydropantoate formaldehyde lyase 3 methyl 2 oxobutanoate forming
   2-Dehydropantoate <-> 3-methyl-2-oxobutanoate + formaldehyde  (cytosol)
   Genes: g.652.peg.598

6. 3-methyl-2-oxobutanoate hydroxymethyltransferase, EC 2.1.2.11
   3-methyl-2-oxobutanoate + H2O + 5,10-Methylenetetrahydrofolate -> 2-Dehydropantoate + 5,6,7,8-Tetrahydrofolate  (cytosol)
   Genes: 279808.8.175.peg

7. 2-dehydropantoate 2-reductase, EC 1.1.1.169
   2-Dehydropantoate + H+ + NADPH -> NADP+ + (R)-Pantoate  (cytosol)
   Genes: 279808.8.174.peg or 279808.8.604.peg

8. pantothenate synthase, EC 6.3.2.1
   beta-alanine + ATP + (R)-Pantoate -> AMP + H+ + (R)-Pantothenate + Diphosphate  (cytosol)
   Genes: 279808.8.176.peg

9. Pantothenate Kinase, EC 2.7.1.33
   ATP + (R)-Pantothenate -> D-4-Phosphopantothenate + ADP + H+  (cytosol)
   Genes: 279808.8.892_8.peg

10. Phosphopantothenate-Cysteine Ligase, EC 6.3.2.-, 6.3.2.5
   D-4-Phosphopantothenate + ATP + L-cysteine -> N-((R)-4-Phosphopantothenoyl)-L-cysteine + AMP + H+ + Diphosphate  (cytosol)
   Genes: 279808.3.peg.1171

11. Phosphopantothenoylcysteine Decarboxylase, EC 4.1.1.36
   N-((R)-4-Phosphopantothenoyl)-L-cysteine + H+ -> CO2 + Pantetheine 4-phosphate  (cytosol)
   Genes: 279808.8.1679.peg

12. (R)-4-Phosphopantothenate:L-Cysteine Ligase Ec:6.3.2.5
   D-4-Phosphopantothenate + CTP + L-cysteine -> N-((R)-4-Phosphopantothenoyl)-L-cysteine + CMP + H+ + Diphosphate  (cytosol)
   Genes: 279808.8.1679.peg

Genes: g.652.peg.598, g.652.peg.2030, g.652.peg.2279, 279808.8.1219_12.peg, 279808.8.174.peg, 279808.8.604.peg, 279808.8.175.peg, 279808.8.176.peg, 279808.8.892_8.peg, 279808.8.1679.peg, 279808.3.peg.1171, 279808.8.1803_15.peg

Subsystem: CoA synthesis